A KEGG organism pathway
Organism: Methylorubrum extorquens AM1 (Prokaryotes > Bacteria > Alphaproteobacteria > Methylorubrum)
Genes are placed on KEGG's reference pathway by orthology. The organism may not use every step.

Interactions and regulation (reference wiring, genes placed by orthology)
* Mex_1p1421 [cheA]/Mex_1p3041 [cheA] activates cheY group (cheY, Mex_1p0334 [cheY], Mex_1p0722 [cheY], Mex_1p3177 [cheY], Mex_2p0023 [cheY]) and cheB/Mex_1p0686 [cheBR] by phosphorylation.
* cheB/Mex_1p0686 [cheBR] activates and inhibits conserved hypothetical protein group (conserved hypothetical protein, Mex_1p0082 [mcp], Mex_1p0493 [mcp], Mex_1p0557 [mcp], Mex_1p0572 [mcp], Mex_1p0585 [mcp], Mex_1p1051 [mcp], Mex_1p1104 [mcp], Mex_1p1582 [mcp], Mex_1p2055 [mcp], Mex_1p2286 [mcp], Mex_1p2385 [mcp], Mex_1p2522 [mcp], Mex_1p3360 [mcp], Mex_1p3876 [mcp], Mex_1p4457 [mcp], Mex_1p4953 [mcp], Mex_1p5118 [mcp], Mex_1p5140 [mcp]) by demethylation.
* conserved hypothetical protein group activates the complex of cheW/Mex_1p3037 [cheW]/Mex_1p3039 [cheW] + Mex_1p1421 [cheA]/Mex_1p3041 [cheA].
* cheY group acts indirectly on the complex of fliN/fliY/Mex_1p4603 [fliN] + fliM + fliG.
* The complex of fliN/fliY/Mex_1p4603 [fliN] + fliM + fliG acts indirectly on the complex of motA/Mex_1p5287 [motA] + motB/Mex_1p5288 [motB].
* cheR/Mex_1p3038 [cheR]/Mex_1p0686 [cheBR] activates and inhibits conserved hypothetical protein group by methylation.
* Mex_1p3084 [cheZ] inhibits cheY group by dephosphorylation.
* fliN/fliY/Mex_1p4603 [fliN] inhibits cheY group by dephosphorylation.

Genes
* Mex_1p0082: Methyl-accepting chemotaxis receptor/sensory transducer [K03406]
* Mex_1p0493: putative methyl-accepting chemotaxis sensory transducer [K03406]
* Mex_1p0557: methyl-accepting chemotaxis receptor/sensory transducer [K03406]
* Mex_1p0572: putative chemoreceptor y4sI (Methyl-accepting chemotaxis protein) [K03406]
* Mex_1p0585: putative methyl-accepting chemotaxis receptor/sensory transducer [K03406]
* Mex_1p1051: putative methyl-accepting chemotaxis sensory transducer [K03406]
* Mex_1p1104: Methyl-accepting chemotaxis sensory transducer precursor [K03406]
* conserved hypothetical protein (Mex_1p1343): putative exported protein [K03406]
* Mex_1p1582: putative Methyl-accepting chemotaxis receptor/sensory transducer [K03406]
* Mex_1p2055: putative methyl-accepting chemotaxis sensory transducer precursor [K03406]
* Mex_1p2286: putative methyl-accepting chemotaxis sensory transducer [K03406]
* Mex_1p2385: methyl-accepting chemotaxis receptor/sensory transducer with PAS domain [K03406]
* Mex_1p2522: methyl-accepting chemotaxis sensory transducer [K03406]
* Mex_1p3360: methyl-accepting chemotaxis receptor transducer precursor [K03406]
* Mex_1p3876: methyl-accepting chemotaxis sensory transducer [K03406]
* conserved hypothetical protein (Mex_1p4269): putative exported protein [K03406]
* Mex_1p4457: putative methyl-accepting chemotaxis sensory transducer [K03406]
* Mex_1p4953: putative methyl-accepting chemotaxis receptor/sensory transducer with PAS domain [K03406]
* Mex_1p5118: putative methyl-accepting chemotaxis sensory transducer precursor; histidine kinase HAMP domain [K03406]
* Mex_1p5140: conserved hypothetical protein with putative Methyl-accepting chemotaxis protein domain [K03406]
* Mex_1p1421: signal transduction histidine kinase with N-terminal phosphotransfer, CheW-like and C-terminal response regulator receiver domains [K03407; EC 2.7.13.3]
* Mex_1p3041: signal transduction histidine kinase with N-terminal phosphotransfer and C-terminal response regulator receiver domains [K03407; EC 2.7.13.3]
* cheW (Mex_1p1422): Chemotaxis signal transduction/oligomerization protein [K03408]
* Mex_1p3037: Hypothetical protein [K03408]
* Mex_1p3039: cheW-like protein [K03408]
* Mex_1p0334: putative response regulator receiver (CheY-like protein) [K03413]
* Mex_1p0722: putative response regulator receiver (CheY-like protein) [K03413]
* cheY (Mex_1p1423): Chemotaxis response regulator receiver [K03413]
* Mex_1p3177: response regulator receiver [K03413]
* Mex_2p0023: Putative response regulator receiver (CheY-like protein) [K03413]
* Mex_1p3084: conserved hypothetical protein with putative cheZ domain [K03414]
* cheB (Mex_1p1424): Chemotaxis response regulator protein-glutamate methylesterase [K03412; EC 3.1.1.61, 3.5.1.44]
* cheB (Mex_1p3042): Chemotaxis response regulator protein-glutamate methylesterase [K03412; EC 3.1.1.61, 3.5.1.44]
* Mex_1p0686: putative sensory histidine kinase, putative methyltransferase, putative sensory_box: PAS domain S-box domain [K13924; EC 2.1.1.80, 3.1.1.61]
* cheR (Mex_1p1425): glutamate methyltransferase, chemotactic response regulator [K00575; EC 2.1.1.80]
* Mex_1p3038: putative MCP methyltransferase, CheR-type [K00575; EC 2.1.1.80]
* fliG (Mex_1p0464): flagellar motor switch protein FliG [K02410]
* fliG (Mex_1p4481): Flagellar motor switch protein [K02410]
* fliM (Mex_1p0468): Flagellar motor switch protein FliM [K02416]
* fliM (Mex_1p3262): flagellar motor switch protein FliM [K02416]
* fliN (Mex_1p0465): flagellar motor switch protein fliN [K02417]
* fliY (Mex_1p4479): flagellar motor switch protein [K02417]
* Mex_1p4603: putative flagellar motor switch protein FliN [K02417]
* motA (Mex_1p0469): Chemotaxis protein MotA (Motility protein A) [K02556]
* Mex_1p5287: putative chemotaxis protein (flagellar motor component) [K02556]
* motB (Mex_1p0456): Chemotaxis protein MotB [K02557]
* Mex_1p5288: putative chemotaxis protein MotB [K02557]

Compounds on the reference map, across all species
L-Aspartate; Dipeptide; D-Ribose; D-Galactose; Maltose; Serine

The pathway described above: Bacterial chemotaxis - Methylorubrum extorquens AM1
KEGG pathway mea02030
Class: Cellular Processes > Cell motility

Chemotaxis is the process by which cells sense chemical gradients in their environment and then move towards more favorable conditions. In chemotaxis, events at the receptors control autophosphorylation of the CheA histidine kinase, and the phosphohistidine is the substrate for the response regulator CheY, which catalyzes the transfer of the phosphoryl group to a conserved aspartate. The resulting CheY-P can interact with the switch mechanism in the motor. This interaction causes a change in behavior, such as in direction or speed of rotation of flagella.

Related pathways
* Flagellar assembly
